One subsystem of filtered-Reactions.tbl (DriesClose/Validation-PaRMMoSaHN), a genome-scale metabolic model of an organism or community that the file does not name: 4 reactions and 3 genes.

1. D-Ribose 1,5-phosphomutase, EC 5.4.2.7, 2.7.5.6
   Ribose 1-phosphate <=> ribose-5-phosphate  (cytosol)
   Genes: BCPNCO_10615 or BCPNCO_11940

2. 2-Deoxy-D-ribose 1-phosphate 1,5-phosphomutase, EC 5.4.2.7, 2.7.5.6
   deoxyribose-1-phosphate <=> deoxyribose-5-phosphate  (cytosol)
   Genes: BCPNCO_10615

3. 2-deoxy-D-ribose-5-phosphate acetaldehyde-lyase (D-glyceraldehyde-3-phosphate-forming), EC 4.1.2.4
   deoxyribose-5-phosphate <=> Acetaldehyde + Glyceraldehyde3-phosphate  (cytosol)
   Genes: BCPNCO_08020

4. D-Ribose 1,5-phosphomutase, EC 5.4.2.7, 2.7.5.6
   Ribose 1-phosphate <=> alpha-D-Ribose 5-phosphate  (cytosol)
   Genes: BCPNCO_10615 or BCPNCO_11940

Genes: BCPNCO_10615, BCPNCO_11940, BCPNCO_08020

Subsystem: 2'-deoxy-alpha-D-ribose 1-phosphate degradation